# ABC transporters - Pseudomonas aeruginosa PAO1-VE2
KEGG pathway paei02010
Organism: Pseudomonas aeruginosa PAO1-VE2 (Prokaryotes > Bacteria > other Gammaproteobacteria > Pseudomonas)
Projected from a reference pathway through KEGG orthologs, so not all of it need apply to this organism.
Class: Environmental Information Processing > Membrane transport

The ATP-binding cassette (ABC) transporters form one of the largest known protein families, and are widespread in bacteria, archaea, and eukaryotes. They couple ATP hydrolysis to active transport of a wide variety of substrates such as ions, sugars, lipids, sterols, peptides, proteins, and drugs. The structure of a prokaryotic ABC transporter usually consists of three components; typically two integral membrane proteins each having six transmembrane segments, two peripheral proteins that bind and hydrolyze ATP, and a periplasmic (or lipoprotein) substrate-binding protein. Many of the genes for the three components form operons as in fact observed in many bacterial and archaeal genomes. On the other hand, in a typical eukaryotic ABC transporter, the membrane spanning protein and the ATP-binding protein are fused, forming a multi-domain protein with the membrane-spanning domain (MSD) and the nucleotide-binding domain (NBD).

Interactions and regulation (reference wiring, genes placed by orthology):
Key: -> activation, -| inhibition, => induced expression, =| repressed expression, --- binding, -+- dissociation, ..> indirect effect, -/- lost interaction, ... state change.
Sulfate/Thiosulfate is linked to the complex of cysA + cysW + cysT + N296_1535 [cysP] (relation type not given)
Orthophosphate is linked to the complex of pstB + pstA + N296_5548 [pstC] + pstS/N296_2620 [pstS] (relation type not given)
L-Lysine/L-Arginine/L-Ornithine is linked to the complex of N296_3027 [hisQ] + hisM + N296_3029 [hisP] (relation type not given)
Orthophosphoric monoester is linked to the complex of phnC/N296_3433 [phnC] + phnE/N296_3434 [phnE] + phnD (relation type not given)
L-Histidine is linked to the complex of N296_3029 [hisP] + N296_3027 [hisQ] + hisM + N296_3026 [hisJ] (relation type not given)
Lipopolysaccharide is linked to the complex of N296_1427 [wzt]/N296_5638 [wzt] + N296_2759 [wzm]/N296_5639 [wzm] (relation type not given)
Taurine is linked to the complex of N296_4066 [tauB] + N296_4065 [tauC] + tauA (relation type not given)
Alkanesulfonate is linked to the complex of ssuB group (ssuB, N296_189 [ssuB], N296_2367 [ssuB], N296_2381 [ssuB]) + N296_190 [ssuC] group (N296_190 [ssuC], N296_2368 [ssuC], N296_2380 [ssuC], N296_3566 [ssuC], N296_3571 [ssuC]) + N296_191 [ssuA] group (N296_191 [ssuA], N296_2369 [ssuA], N296_2382 [ssuA], N296_2673 [ssuA], N296_2674 [ssuA], N296_2675 [ssuA], N296_2678 [ssuA], N296_3568 [ssuA], N296_3572 [ssuA]) (relation type not given)
L-Glutamate/L-Aspartate is linked to the complex of N296_1379 [gltL] + N296_1381 [gltJ] + N296_1380 [gltK] + N296_1382 [gltI] (relation type not given)
Spermidine/Putrescine is linked to the complex of N296_212 [potA]/N296_334 [potA]/N296_3731 [potA] + N296_211 [potB]/N296_333 [potB]/N296_3732 [potB] + N296_210 [potC]/N296_332 [potC]/N296_3733 [potC] + N296_209 [potD]/N296_331 [potD]/N296_3734 [potD] (relation type not given)
Fe3+ is linked to the complex of N296_3661 [afuC] + N296_4845 [afuB]/N296_5394 [afuB] + fbpA/N296_5395 [afuA] (relation type not given)
Molybdate is linked to the complex of modC + modB + modA (relation type not given)
L-Cystine is linked to the complex of N296_321 [tcyB] + N296_322 [tcyA] (relation type not given)
L-Amino acid is linked to N296_3984 [aapJ] (relation type not given)
Lipoprotein is linked to the complex of lolD + N296_3091 [lolC_E_F]/N296_3093 [lolC_E_F] (relation type not given)
Putrescine is linked to the complex of N296_310 [potI] + N296_308 [potG] + potF group (potF, N296_2671 [potF], N296_2793 [potF], N296_301 [potF], N296_306 [potF], N296_307 [potF]) + N296_309 [potH] (relation type not given)
L-Arginine/L-Ornithine is linked to the complex of N296_920 [aotP] + N296_917 [aotQ] + N296_918 [aotM] + N296_3991 [aotJ]/N296_916 [aotJ] (relation type not given)
Lipopolysaccharide is linked to the complex of N296_4607 [lptB] + N296_3953 [lptG] + N296_3954 [lptF] (relation type not given)
Heme is linked to the complex of ccmA + ccmB + ccmC (relation type not given)
Maltose/Maltodextrin is linked to N296_2415 [malK]/N296_3298 [msmX] (relation type not given)
Betaine/Choline/L-Proline is linked to the complex of proV/choV + choW/N296_5268 [proW] + choX group (choX, N296_3348 [proX], N296_5269 [proX], N296_5276 [proX]) (relation type not given)
Betaine/Choline/L-Proline is linked to the complex of proV + N296_4016 [opuBD]/N296_4018 [opuBD] + N296_4017 [opuC] (relation type not given)
Galactose oligosaccharide/Cyclomaltodextrin/Maltodextrin is linked to N296_2415 [malK]/N296_3298 [msmX] (relation type not given)
Hydroxyproline is linked to the complex of N296_1299 [lhpP] + N296_1297 [lhpM] + N296_1295 [lhpO] + N296_1296 [lhpN] (relation type not given)
L-Lysine/L-Arginine/L-Ornithine is linked to the complex of N296_5330 [putative lysine/arginine/ornithine/histidine/octopine transport system permease protein] + N296_5328 [putative lysine/arginine/ornithine/histidine/octopine transport system ATP-binding protein] + N296_5331 [putative lysine/arginine/ornithine/histidine/octopine transport system permease protein] + N296_5329 [putative lysine/arginine/ornithine/histidine/octopine transport system substrate-binding protein] (relation type not given)
L-Valine/L-Leucine/L-Isoleucine is linked to the complex of N296_1107 [livF]/N296_5079 [livF] + N296_1108 [livG]/N296_5080 [livG] + N296_1109 [livM]/N296_5081 [livM] + N296_1110 [livH]/N296_5082 [livH] + braC/amiC/N296_5083 [livK] (relation type not given)
Melibiose/Raffinose/Isomaltotriose is linked to N296_3298 [msmX] (relation type not given)
Mannitol/D-Sorbitol is linked to the complex of N296_2415 [malK]/N296_3298 [msmX] + N296_2414 [smoG] + N296_2413 [smoF] + N296_2412 [smoE] (relation type not given)
D-Methionine is linked to the complex of N296_2424 [metN]/N296_5690 [metN] + N296_2425 [metI]/N296_5691 [metI] + N296_2423 [metQ]/N296_4060 [metQ]/N296_5692 [metQ] (relation type not given)
Urea is linked to the complex of urtE + urtD + urtC + urtB + N296_5028 [urtA] (relation type not given)
Sucrose/Maltose/alpha,alpha-Trehalose is linked to N296_3298 [msmX] (relation type not given)
Dipeptide/Heme/5-Aminolevulinate is linked to the complex of N296_4652 [dppF] + N296_4651 [dppD] + N296_4650 [dppC] + N296_4649 [dppB] + N296_4642 [dppA] group (N296_4642 [dppA], N296_4643 [dppA], N296_4646 [dppA], N296_4648 [dppA], N296_5497 [dppA]) (relation type not given)
alpha,alpha-Trehalose/Maltose is linked to N296_2415 [malK] (relation type not given)
Cellobiose is linked to N296_3298 [msmX] (relation type not given)
alpha-1,5-L-Arabinobiose/alpha-1,5-L-Arabinotriose/alpha-1,5-L-Arabinotetraose is linked to N296_3298 [msmX] (relation type not given)
Chitobiose is linked to N296_3298 [msmX] (relation type not given)
Phospholipid is linked to the complex of N296_3324 [mlaF]/N296_4601 [mlaF] + N296_3323 [mlaE]/N296_4600 [mlaE] + N296_4598 [mlaC] + N296_3325 [mlaD]/N296_4599 [mlaD] + N296_4597 [mlaB] (relation type not given)
Vitamin B12 is linked to N296_4174 [btuF] (relation type not given)
Coelichelin/Fe-enterobactin is linked to the complex of fepB + N296_4292 [fepD] + N296_4290 [fepC] + N296_4293 [fepG] (relation type not given)
D-Glucose/D-Mannose is linked to the complex of N296_3298 [msmX] + N296_3299 [gtsC] + N296_3300 [gtsB] + N296_3301 [gtsA] (relation type not given)
Adenosine/Inosine/Uridine is linked to the complex of N296_152 [bmpA] + N296_144 [nupC] + N296_142 [nupA] + N296_143 [nupB] (relation type not given)
Zinc cation is linked to the complex of N296_2480 [znuC]/N296_5687 [znuC] + N296_2481 [znuB]/N296_5688 [znuB] + N296_2479 [znuA]/N296_5685 [znuA] (relation type not given)
AI-2/D-Ribose/D-Xylose is linked to the complex of N296_2009 [rbsA] + N296_2010 [rbsC] + N296_2008 [rbsB] (relation type not given)

Genes:
N296_1535: sulfate ABC transporter, sulfate-binding family protein [K02048]
N296_289: sulfate ABC transporter, sulfate-binding family protein [K23163]
cysT (N296_288): sulfate ABC transporter, permease protein CysT [K02046]
cysW (N296_287): sulfate ABC transporter, permease protein CysW [K02047]
cysA (N296_286): sulfate ABC transporter, ATP-binding family protein [K02045; EC 7.3.2.3]
tauA (N296_4067): taurine ABC transporter, periplasmic binding protein [K15551]
N296_4065: binding--dependent transport system inner membrane component family protein [K15552]
N296_4066: ABC transporter family protein [K10831; EC 7.6.2.7]
N296_191: NMT1-like family protein [K15553]
N296_2369: NMT1-like family protein [K15553]
N296_2382: NMT1-like family protein [K15553]
N296_2673: ABC transporter, substrate-binding, aliphatic sulfonates family protein [K15553]
N296_2674: ABC transporter, substrate-binding, aliphatic sulfonates family protein [K15553]
N296_2675: ABC transporter, substrate-binding, aliphatic sulfonates family protein [K15553]
N296_2678: ABC transporter, substrate-binding, aliphatic sulfonates family protein [K15553]
N296_3568: ABC transporter, substrate-binding, aliphatic sulfonates family protein [K15553]
N296_3572: ABC transporter, substrate-binding, aliphatic sulfonates family protein [K15553]
N296_190: binding--dependent transport system inner membrane component family protein [K15554]
N296_2368: binding--dependent transport system inner membrane component family protein [K15554]
N296_2380: binding--dependent transport system inner membrane component family protein [K15554]
N296_3566: binding--dependent transport system inner membrane component family protein [K15554]
N296_3571: binding--dependent transport system inner membrane component family protein [K15554]
N296_189: ABC transporter family protein [K15555; EC 7.6.2.14]
N296_2367: ABC transporter family protein [K15555; EC 7.6.2.14]
N296_2381: ABC transporter family protein [K15555; EC 7.6.2.14]
ssuB (N296_3565): aliphatic sulfonates import ATP-binding protein SsuB [K15555; EC 7.6.2.14]
ssuB (N296_3570): aliphatic sulfonates import ATP-binding protein SsuB [K15555; EC 7.6.2.14]
modA (N296_1921): molybdate ABC transporter, periplasmic molybdate-binding protein [K02020]
modB (N296_1920): molybdate ABC transporter, permease protein [K02018]
modC (N296_1919): molybdate ABC transporter, ATP-binding protein [K02017; EC 7.3.2.5]
fbpA (N296_4844): iron-utilization periplasmic protein [K02012]
N296_5395: bacterial extracellular solute-binding family protein [K02012]
N296_4845: binding--dependent transport system inner membrane component family protein [K02011]
N296_5394: binding--dependent transport system inner membrane component family protein [K02011]
N296_3661: ABC transporter family protein [K02010; EC 7.2.2.7]
N296_209: bacterial extracellular solute-binding family protein [K11069]
N296_331: bacterial extracellular solute-binding family protein [K11069]
N296_3734: bacterial extracellular solute-binding family protein [K11069]
N296_210: binding--dependent transport system inner membrane component family protein [K11070]
N296_332: binding--dependent transport system inner membrane component family protein [K11070]
N296_3733: binding--dependent transport system inner membrane component family protein [K11070]
N296_211: binding--dependent transport system inner membrane component family protein [K11071]
N296_333: binding--dependent transport system inner membrane component family protein [K11071]
N296_3732: binding--dependent transport system inner membrane component family protein [K11071]
N296_212: polyamine ABC transporter, ATP-binding family protein [K11072; EC 7.6.2.11]
N296_334: polyamine ABC transporter, ATP-binding family protein [K11072; EC 7.6.2.11]
N296_3731: polyamine ABC transporter, ATP-binding family protein [K11072; EC 7.6.2.11]
potF (N296_1451): putrescine-binding periplasmic protein [K11073]
N296_2671: bacterial extracellular solute-binding family protein [K11073]
N296_2793: bacterial extracellular solute-binding family protein [K11073]
N296_301: bacterial extracellular solute-binding family protein [K11073]
N296_306: bacterial extracellular solute-binding family protein [K11073]
N296_307: bacterial extracellular solute-binding family protein [K11073]
N296_310: binding--dependent transport system inner membrane component family protein [K11074]
N296_309: binding--dependent transport system inner membrane component family protein [K11075]
N296_308: polyamine ABC transporter, ATP-binding family protein [K11076; EC 7.6.2.16]
choX (N296_30): choline ABC transporter, periplasmic binding family protein [K02002]
N296_3348: substrate binding domain of ABC-type glycine betaine transport system family protein [K02002]
N296_5269: substrate binding domain of ABC-type glycine betaine transport system family protein [K02002]
N296_5276: substrate binding domain of ABC-type glycine betaine transport system family protein [K02002]
choX (N296_5563): choline ABC transporter, periplasmic binding family protein [K02002]
choX (N296_5573): choline ABC transporter, periplasmic binding family protein [K02002]
N296_5268: binding--dependent transport system inner membrane component family protein [K02001]
choW (N296_5562): choline ABC transporter, permease protein [K02001]
proV (N296_5267): glycine betaine/L-proline transport ATP binding subunit [K02000; EC 7.6.2.9]
choV (N296_5561): choline ABC transporter, ATP-binding protein [K02000; EC 7.6.2.9]
N296_4017: substrate binding domain of ABC-type glycine betaine transport system family protein [K05845]
N296_4016: binding--dependent transport system inner membrane component family protein [K05846]
N296_4018: binding--dependent transport system inner membrane component family protein [K05846]
proV (N296_4019): glycine betaine/L-proline transport ATP binding subunit [K05847; EC 7.6.2.9]
N296_2415: ABC transporter family protein [K10111; EC 7.5.2.-]
N296_3298: ABC transporter family protein [K10112; EC 7.5.2.-]
N296_2412: bacterial extracellular solute-binding family protein [K10227]
N296_2413: binding--dependent transport system inner membrane component family protein [K10228]
N296_2414: binding--dependent transport system inner membrane component family protein [K10229]
N296_4598: toluene tolerance, Ttg2 family protein [K07323]
N296_3325: mce related family protein [K02067]
N296_4599: mce related family protein [K02067]
N296_3323: hypothetical protein [K02066]
N296_4600: hypothetical protein [K02066]
N296_4597: STAS domain protein [K07122]
N296_3324: ABC transporter family protein [K02065]
N296_4601: ABC transporter family protein [K02065]
N296_152: basic membrane family protein [K07335]
N296_143: branched-chain amino acid transport system / permease component family protein [K23535]
N296_144: branched-chain amino acid transport system / permease component family protein [K23536]
N296_142: ABC transporter family protein [K23537]
N296_3301: bacterial extracellular solute-binding family protein [K17315]
N296_3300: binding--dependent transport system inner membrane component family protein [K17316]
N296_3299: binding--dependent transport system inner membrane component family protein [K17317]
N296_2008: periplasmic binding s and sugar binding domain of LacI family protein [K10439]
N296_2010: branched-chain amino acid transport system / permease component family protein [K10440]
N296_2009: ABC transporter family protein [K10441; EC 7.5.2.7]
N296_2620: PBP superfamily domain protein [K02040]
pstS (N296_5549): alkaline phosphatase L [K02040]
N296_5548: binding--dependent transport system inner membrane component family protein [K02037]
pstA (N296_5547): phosphate ABC transporter, permease protein PstA [K02038]
pstB (N296_5546): phosphate ABC transporter, ATP-binding protein [K02036; EC 7.3.2.1]
phnD (N296_3432): ABC transporter [K02044]
phnD (N296_3503): ABC transporter [K02044]
N296_3434: binding--dependent transport system inner membrane component family protein [K02042]
phnE (N296_3435): phosphonate ABC transporter, permease protein PhnE [K02042]
phnE (N296_3502): phosphonate ABC transporter, permease protein PhnE [K02042]
N296_3433: ABC transporter family protein [K02041; EC 7.3.2.2]
phnC (N296_3504): phosphonate ABC transporter, ATP-binding protein [K02041; EC 7.3.2.2]
hisM (N296_3028): histidine transport system permease protein hisM [K10015]
N296_3027: amino ABC transporter, permease, 3-TM region, His/Glu/Gln/Arg/opine family domain protein [K10016]
N296_3029: ABC transporter family protein [K10017; EC 7.4.2.1]
N296_3026: bacterial extracellular solute-binding s, 3 family protein [K10014]
N296_1382: bacterial extracellular solute-binding s, 3 family protein [K10001]
N296_1380: amino ABC transporter, permease, 3-TM region, His/Glu/Gln/Arg/opine family domain protein [K10002]
N296_1381: amino ABC transporter, permease, 3-TM region, His/Glu/Gln/Arg/opine family domain protein [K10003]
N296_1379: ABC transporter family protein [K10004; EC 7.4.2.1]
N296_3984: bacterial extracellular solute-binding s, 3 family protein [K09969]
N296_322: bacterial extracellular solute-binding s, 3 family protein [K02424]
N296_321: amino ABC transporter, permease, 3-TM region, His/Glu/Gln/Arg/opine family domain protein [K10009]
N296_3991: lysine-arginine-ornithine-binding periplasmic family protein [K10022]
N296_916: lysine-arginine-ornithine-binding periplasmic family protein [K10022]
N296_918: amino ABC transporter, permease, 3-TM region, His/Glu/Gln/Arg/opine family domain protein [K10023]
N296_917: amino ABC transporter, permease, 3-TM region, His/Glu/Gln/Arg/opine family domain protein [K10024]
N296_920: ABC transporter family protein [K10025; EC 7.4.2.1]
N296_5329: bacterial extracellular solute-binding s, 3 family protein [K23055]
N296_5330: amino ABC transporter, permease, 3-TM region, His/Glu/Gln/Arg/opine family domain protein [K23056]
N296_5331: amino ABC transporter, permease, 3-TM region, His/Glu/Gln/Arg/opine family domain protein [K23057]
N296_5328: ABC transporter family protein [K23058; EC 7.4.2.1]
N296_1299: bacterial extracellular solute-binding s, 3 family protein [K23061]
N296_1297: amino ABC transporter, permease, 3-TM region, His/Glu/Gln/Arg/opine family domain protein [K23062]
N296_1296: amino ABC transporter, permease, 3-TM region, His/Glu/Gln/Arg/opine family domain protein [K23063]
N296_1295: ABC transporter family protein [K23064; EC 7.4.2.1]
braC (N296_1111): leucine-, isoleucine-, valine-, threonine-, and alanine-binding protein [K01999]
amiC (N296_3483): aliphatic amidase expression-regulating protein [K01999]
N296_5083: receptor ligand binding region family protein [K01999]
N296_1110: branched-chain amino acid transport system / permease component family protein [K01997]
N296_5082: branched-chain amino acid transport system / permease component family protein [K01997]
N296_1109: branched-chain amino acid transport system / permease component family protein [K01998]
N296_5081: branched-chain amino acid transport system / permease component family protein [K01998]
N296_1108: ABC transporter family protein [K01995]
N296_5080: ABC transporter family protein [K01995]
N296_1107: ABC transporter family protein [K01996]
N296_5079: ABC transporter family protein [K01996]
N296_2423: NLPA lipofamily protein [K02073]
N296_4060: ABC transporter, phosphonate, periplasmic substrate-binding family protein [K02073]
N296_5692: lipo, YaeC family protein [K02073]
N296_2425: binding--dependent transport system inner membrane component family protein [K02072]
N296_5691: binding--dependent transport system inner membrane component family protein [K02072]
N296_2424: ABC transporter family protein [K02071]
N296_5690: ABC transporter family protein [K02071]
N296_5028: periplasmic binding domain protein [K11959]
urtB (N296_5029): urea ABC transporter, permease protein UrtB [K11960]
urtC (N296_5030): urea ABC transporter, permease protein UrtC [K11961]
urtD (N296_5031): urea ABC transporter, ATP-binding protein UrtD [K11962]
urtE (N296_5032): urea ABC transporter, ATP-binding protein UrtE [K11963]
N296_4642: bacterial extracellular solute-binding s, 5 Middle family protein [K12368]
N296_4643: bacterial extracellular solute-binding s, 5 Middle family protein [K12368]
N296_4646: bacterial extracellular solute-binding s, 5 Middle family protein [K12368]
N296_4648: bacterial extracellular solute-binding s, 5 Middle family protein [K12368]
N296_5497: bacterial extracellular solute-binding s, 5 Middle family protein [K12368]
N296_4649: binding--dependent transport system inner membrane component family protein [K12369]
N296_4650: binding--dependent transport system inner membrane component family protein [K12370]
N296_4651: hypothetical protein [K12371]
N296_4652: hypothetical protein [K12372]
N296_1865: bacterial extracellular solute-binding s, 5 Middle family protein [K13893]
N296_1866: bacterial extracellular solute-binding s, 5 Middle family protein [K13893]
N296_2122: bacterial extracellular solute-binding s, 5 Middle family protein [K13893]
N296_1864: binding--dependent transport system inner membrane component family protein [K13894]
N296_2123: binding--dependent transport system inner membrane component family protein [K13894]
N296_1863: binding--dependent transport system inner membrane component family protein [K13895]
N296_2124: binding--dependent transport system inner membrane component family protein [K13895]
nikE (N296_1862): nickel import ATP-binding protein NikE [K13896]
nikE (N296_2125): nickel import ATP-binding protein NikE [K13896]
fepB (N296_4291): ferrienterobactin-binding periplasmic protein [K23185]
N296_4292: fecCD transport family protein [K23186]
N296_4293: fecCD transport family protein [K23187]
N296_4290: ABC transporter family protein [K23188; EC 7.2.2.17, 7.2.2.-]
N296_4174: periplasmic binding family protein [K06858]
N296_2479: periplasmic solute binding family protein [K09815]
N296_5685: periplasmic solute binding family protein [K09815]
N296_2481: ABC 3 transport family protein [K09816]
N296_5688: ABC 3 transport family protein [K09816]
N296_2480: ABC transporter family protein [K09817; EC 7.2.2.20]
N296_5687: ABC transporter family protein [K09817; EC 7.2.2.20]
N296_2759: ABC-2 type transporter family protein [K09690]
N296_5639: ABC-2 type transporter family protein [K09690]
N296_1427: hypothetical protein [K09691; EC 7.5.2.14]
N296_5638: ABC transporter family protein [K09691; EC 7.5.2.14]
N296_3091: liporeleasing system, transmembrane, LolC/E family protein [K09808]
N296_3093: liporeleasing system, transmembrane, LolC/E family protein [K09808]
lolD (N296_3092): liporeleasing system, ATP-binding protein [K09810; EC 7.6.2.-]
ccmD (N296_1519): heme exporter protein CcmD [K02196]
ccmC (N296_1518): heme exporter CcmC family protein [K02195]
ccmB (N296_1517): heme exporter protein CcmB [K02194]
ccmA (N296_1516): heme ABC exporter, ATP-binding protein CcmA [K02193; EC 7.6.2.5]
N296_3954: putative permease YjgP/YjgQ family protein [K07091]
N296_3953: putative permease YjgP/YjgQ family protein [K11720]
N296_4607: ABC transporter family protein [K06861; EC 7.5.2.5]
N296_3515: ABC-2 transporter family protein [K19341]
N296_3514: ABC transporter family protein [K19340]
N296_385: ftsX-like permease family protein [K09811]
ftsE (N296_384): cell division ATP-binding protein FtsE [K09812]
msbA (N296_5170): lipid A export permease/ATP-binding protein MsbA [K11085; EC 7.5.2.6]
N296_4275: ABC transporter family protein [K13409]
N296_3340: ABC transporter family protein [K18893]
N296_1935: type I secretion system ATPase family protein [K12541]
N296_1285: type I secretion system ATPase family protein [K12536]
N296_3527: type I secretion system ATPase family protein [K12536]
N296_2463: ABC transporter family protein [K05685; EC 7.6.2.-]
N296_2470: cyclic peptide transporter family protein [K06160]

Compounds on the reference map, across all species:
Orthophosphate; L-Glutamate; D-Glucose; Heme; Manganese; Glycine; Zinc cation; L-Alanine; L-Lysine; L-Aspartate; Glutathione; Sulfate; L-Arginine; L-Glutamine; L-Serine; Copper; L-Ornithine; L-Phenylalanine; Urea; Nitrite; Sucrose; sn-Glycerol 3-phosphate; D-Fructose; Oligopeptide; Dipeptide; Choline; Glycerol; Biotin; D-Ribose; L-Leucine; Putrescine; L-Histidine; myo-Inositol; N-Acetyl-D-glucosamine; L-Proline; L-Amino acid; D-Mannose; Cobalt ion; D-Xylose; L-Valine; Cellobiose; L-Threonine; Maltose; Adenosine; Lactose; Nitrate; Taurine; Riboflavin; L-Arabinose; HCO3-; Nickel; Inosine; Uridine; Spermidine; Thiosulfate; Deoxyguanosine; D-Galacturonate; Lipopolysaccharide; Thiamine; Xylitol; Guanosine; Mannitol; L-Isoleucine; 5-Aminolevulinate; Pectate; Cytidine; Carnitine; L-Cystine; Raffinose; Erythritol; Deoxyuridine; Deoxyadenosine; Betaine; D-Sorbitol; D-Methionine; Phospholipid; Deoxycytidine; Choline sulfate; Cyclomaltodextrin; alpha,alpha-Trehalose; Orthophosphoric monoester; Hydroxyproline; Inositol 1-phosphate; 4-Trimethylammoniobutanoate; 4-Amino-5-hydroxymethyl-2-methylpyrimidine; Sodium cation; Cyanate; D-Allose; Phthalate; Xylobiose; Bacitracin; Chitobiose; Nopaline; D-Rhamnose; Xanthosine; Lipoprotein; Maltotriose; Maltodextrin; Oleandomycin; Isomaltotriose; Digalacturonate; 2-Aminoethylphosphonate; Galactose oligosaccharide; Methyl beta-D-galactoside; (E)-4-(Trimethylammonio)but-2-enoate; Octopine; Ciprofloxacin; Melibiose; Deoxyinosine; Vitamin B12; Fe(III)hydroxamate; Fe(III)dicitrate; Fe-enterobactin; Molybdate; Norfloxacin; Capsular polysaccharide; Lipo-oligosaccharide; Teichoic acid; Hemine; Sparfloxacin; Moxifloxacin; Polymyxin B; Colistin sulfate; Fe2+; Fe3+; Alkanesulfonate; Coelichelin; AI-2; Mannopine; Nickel(2+); N-Formyl-4-amino-5-aminomethyl-2-methylpyrimidine; alpha-1,5-L-Arabinobiose; alpha-1,5-L-Arabinotriose; alpha-1,5-L-Arabinotetraose; Aldotetraouronic acid; Tungstate; D-Galactofuranose; S-Methyl-L-cysteine; Maltotetraose
